One subsystem of Gut microbiome atlas model msp_0274, a genome-scale metabolic model of Sellimonas intestinalis == Drancourtella massiliensis (metagenomic species pangenome msp_0274): 5 reactions.
The model file names no subsystems; reactions are grouped by the subsystem or pathway that their identifiers have in BiGG, VMH, KEGG or MetaCyc, so a group may be only a fragment of its pathway.

1. 3'-Phospho-5'-adenylyl sulfate 3'(2')-phosphohydrolase, EC 3.1.3.7
   H2O + 3-phosphoadenylylsulfate -> Phosphate + H+ + APS  (cytosol)

2. AMP,sulfite:(FAD) oxidoreductase, EC 1.8.99.2
   APS + FADH2 -> FAD + AMP + Sulfite  (cytosol)

3. Sulfite:oxygen oxidoreductase, EC 1.8.3.1
   H2O + O2 + Sulfite -> H2O2 + Sulfate + H+  (cytosol)

4. Sulfur:oxygen oxidoreductase, EC 1.13.11.18
   H2O + O2 + S -> H+ + Sulfite  (cytosol)

5. adenosine 3',5'-bisphosphate,sulfite:oxidized-thioredoxin oxidoreductase, EC 1.8.4.8
   3-phosphoadenylylsulfate + trdrd -> Adenosine 3-5-bisphosphate + Sulfite + trdox  (cytosol)

Subsystem: Sulfur metabolism